CHCC10675 (Chrats-Melkonian/mi_cheese): Threonine and Lysine Metabolism
Organism: an organism or community that the file does not name
13 reactions and 11 genes.
The model file names no subsystems; reactions are grouped by the subsystem or pathway that their identifiers have in BiGG, VMH, KEGG or MetaCyc, so a group may be only a fragment of its pathway.

1. Aspartate kinase (ASPK), EC 2.7.2.4
   L-Aspartate + ATP <-> 4-Phospho-L-aspartate + ADP  (cytosol)
   Genes: CHCC10675_ID_18_83

2. Aspartate-semialdehyde dehydrogenase (ASAD), EC 1.2.1.11
   L-Aspartate 4-semialdehyde + NADP+ + Phosphate <-> 4-Phospho-L-aspartate + H+ + NADPH  (cytosol)
   Genes: CHCC10675_ID_29_34

3. L-allo-threonine dehydrogenase (ATHRDHr), EC 1.1.1.381
   L-Allo-threonine + NADP+ <-> L-2-Amino-3-oxobutanoate + H+ + NADPH  (cytosol)
   Genes: CHCC10675_ID_11_47 or CHCC10675_ID_48_14

4. Homoserine dehydrogenase (NADPH) (HSDy), EC 1.1.1.3
   L-Homoserine + NADP+ <-> L-Aspartate 4-semialdehyde + H+ + NADPH  (cytosol)
   Genes: CHCC10675_ID_35_12

5. Dihydrodipicolinate synthase (DHDPS)
   L-Aspartate 4-semialdehyde + Pyruvate -> 2,3-Dihydrodipicolinate + H+ + 2 H2O  (cytosol)
   Genes: CHCC10675_ID_29_32

6. Dihydrodipicolinate reductase (NADPH) (DHDPRy), EC 1.3.1.26
   2,3-Dihydrodipicolinate + H+ + NADPH -> NADP+ + 2,3,4,5-Tetrahydrodipicolinate  (cytosol)
   Genes: CHCC10675_ID_48_41

7. Tetrahydrodipicolinate succinylase (THDPS), EC 2.3.1.117
   H2O + Succinyl-CoA + 2,3,4,5-Tetrahydrodipicolinate -> CoA + N-Succinyl-2-L-amino-6-oxoheptanedioate  (cytosol)

8. Succinyldiaminopimelate transaminase (SDPTA), EC 2.6.1.17
   2-Oxoglutarate + N-Succinyl-LL-2,6-diaminoheptanedioate <-> L-Glutamate + N-Succinyl-2-L-amino-6-oxoheptanedioate  (cytosol)

9. Homoserine kinase (HSK), EC 2.7.1.39
   ATP + L-Homoserine -> ADP + H+ + O-Phospho-L-homoserine  (cytosol)
   Genes: CHCC10675_ID_35_11

10. Threonine synthase (THRS), EC 4.2.3.1
   H2O + O-Phospho-L-homoserine -> Phosphate + L-Threonine  (cytosol)
   Genes: CHCC10675_ID_38_39

11. Succinyl-diaminopimelate desuccinylase (SDPDS), EC 3.5.1.18
   H2O + N-Succinyl-LL-2,6-diaminoheptanedioate -> LL-2,6-Diaminoheptanedioate + Succinate  (cytosol)
   Genes: CHCC10675_ID_40_8

12. Diaminopimelate epimerase (DAPE), EC 5.1.1.7
   LL-2,6-Diaminoheptanedioate <-> Meso-2,6-Diaminoheptanedioate  (cytosol)

13. Diaminopimelate decarboxylase (DAPDC), EC 4.1.1.20
   Meso-2,6-Diaminoheptanedioate + H+ -> CO2 + L-Lysine  (cytosol)
   Genes: CHCC10675_ID_45_32